Exchange and demand reactions in Escherichia coli str. K-12 substr. MG1655
Subsystem of EX_glcn_e10.0-EX_tyr__L_e15.0Context_Model (extrevaro/e-merlin), a genome-scale metabolic model of Escherichia coli str. K-12 substr. MG1655. It holds 49 reactions.

Boundary reactions, extracellular space, both ways: CO2; Co2+; D-Glucose; D-Gluconate; D-Glucarate; Reduced glutathione; H+; H2O; Potassium; N-Acetyl-D-glucosamine; L-Leucine; Copper; Adenine; L-Methionine; Magnesium; L-Arginine; Manganese; Molybdate; Ammonium; Calcium; Cytidine; Cob(I)alamin; Nickel; L-Phenylalanine; Chloride; Phosphate; Zinc; D-Ribose; D-Sorbitol; Sulfate; Thiamin; L-Tyrosine; Fe2+; Iron (Fe3+); D-Galactose.

Boundary reactions, extracellular space, leaves the system: Glycolate C2H3O3; Hydrogen sulfide; 5-Methylthio-D-ribose; Acetate; Agmatine; D-Alanine; L-Alanine; Methanol; Cys Gly C5H10N2O3S; Succinate; Ethanol; Uracil; Urea CH4N2O; Formate.